A KEGG organism pathway
Organism: Patiriisocius sp. Uisw_017 (Prokaryotes > Bacteria > Bacteroidota > Patiriisocius)
Derived from the reference map by orthology, which does not show that the pathway is active here.
Only part of this genome's gene assignments is listed here.

Reaction sequence 1 (genes listed for only part of it):
Step 1: L-Methionine <=> S-Adenosyl-L-methionine. Orthophosphate + Diphosphate + S-Adenosyl-L-methionine <=> ATP + L-Methionine + H2O (R00177, EC 2.5.1.6). Catalysed by S-adenosylmethionine synthetase: metK (ABXT67_02535).
Step 2: S-Adenosyl-L-methionine <=> S-Adenosyl-L-homocysteine. Reaction R04858.
Step 3: S-Adenosyl-L-homocysteine <=> L-Homocysteine. S-Adenosyl-L-homocysteine + H2O <=> Adenosine + L-Homocysteine (R00192, EC 3.13.2.1). Catalysed by adenosylhomocysteinase: ahcY (ABXT67_03590).
Step 4: L-Serine + L-Homocysteine <=> L-Cystathionine. Reaction R01290.

Further reactions:
* Acetyl-[acyl-carrier protein] + Malonyl-[acyl-carrier protein] <=> Acetoacetyl-[acp]. Acetyl-[acyl-carrier protein] + Malonyl-[acyl-carrier protein] <=> Acetoacetyl-[acp] + CO2 + Acyl-carrier protein (R04355, EC 2.3.1.179). Catalysed by 3-oxoacyl-[acyl-carrier-protein] synthase II: fabF (ABXT67_04925).
* Butyryl-[acp] + Malonyl-[acyl-carrier protein] <=> 3-Oxohexanoyl-[acp]. Butyryl-[acp] + Malonyl-[acyl-carrier protein] <=> 3-Oxohexanoyl-[acp] + CO2 + Acyl-carrier protein (R04952, EC 2.3.1.179). Catalysed by 3-oxoacyl-[acyl-carrier-protein] synthase II: fabF.
* Hexanoyl-[acp] + Malonyl-[acyl-carrier protein] <=> 3-Oxooctanoyl-[acp]. Hexanoyl-[acp] + Malonyl-[acyl-carrier protein] <=> 3-Oxooctanoyl-[acp] + CO2 + Acyl-carrier protein (R04957, EC 2.3.1.179). Catalysed by 3-oxoacyl-[acyl-carrier-protein] synthase II: fabF.
* Octanoyl-[acp] + Malonyl-[acyl-carrier protein] <=> 3-Oxodecanoyl-[acp]. Octanoyl-[acp] + Malonyl-[acyl-carrier protein] <=> 3-Oxodecanoyl-[acp] + CO2 + Acyl-carrier protein (R04960, EC 2.3.1.179). Catalysed by 3-oxoacyl-[acyl-carrier-protein] synthase II: fabF.
* Decanoyl-[acp] + Malonyl-[acyl-carrier protein] <=> 3-Oxododecanoyl-[acp]. Decanoyl-[acp] + Malonyl-[acyl-carrier protein] <=> 3-Oxododecanoyl-[acp] + CO2 + Acyl-carrier protein (R04963, EC 2.3.1.179). Catalysed by 3-oxoacyl-[acyl-carrier-protein] synthase II: fabF.
* Dodecanoyl-[acyl-carrier protein] + Malonyl-[acyl-carrier protein] <=> 3-Oxotetradecanoyl-[acp]. Dodecanoyl-[acyl-carrier protein] + Malonyl-[acyl-carrier protein] <=> 3-Oxotetradecanoyl-[acp] + CO2 + Acyl-carrier protein (R04726, EC 2.3.1.179). Catalysed by 3-oxoacyl-[acyl-carrier-protein] synthase II: fabF.
* Tetradecanoyl-[acp] + Malonyl-[acyl-carrier protein] <=> 3-Oxohexadecanoyl-[acp]. Tetradecanoyl-[acp] + Malonyl-[acyl-carrier protein] <=> 3-Oxohexadecanoyl-[acp] + CO2 + Acyl-carrier protein (R04968, EC 2.3.1.179). Catalysed by 3-oxoacyl-[acyl-carrier-protein] synthase II: fabF.
* Acetyl-CoA <=> Malonyl-CoA. ATP + Acetyl-CoA + HCO3- <=> ADP + Orthophosphate + Malonyl-CoA (R00742, EC 6.4.1.2). Catalysed by acetyl-CoA carboxylase, biotin carboxylase subunit: accC (ABXT67_05225); acetyl-CoA carboxylase carboxyl transferase subunit beta: accD (ABXT67_02170).
* (R)-Methylmalonyl-CoA <=> Succinyl-CoA (R00833, EC 5.4.99.2). Catalysed by methylmalonyl-CoA mutase: scpA (ABXT67_16275).
* Fumarate <=> (S)-Malate. (S)-Malate <=> Fumarate + H2O (R01082, EC 4.2.1.2). Catalysed by fumarate hydratase, class II: fumC (ABXT67_13025).
* Succinate <=> Succinyl-CoA. ATP + Succinate + CoA <=> ADP + Orthophosphate + Succinyl-CoA (R00405, EC 6.2.1.5). Catalysed by succinyl-CoA synthetase alpha subunit: sucD (ABXT67_13355); succinyl-CoA synthetase beta subunit: sucC (ABXT67_10810).
* D-Fructose 1,6-bisphosphate <=> D-Fructose 6-phosphate. D-Fructose 1,6-bisphosphate + H2O <=> D-Fructose 6-phosphate + Orthophosphate (R00762, EC 3.1.3.11). Catalysed by fructose-1,6-bisphosphatase I: fbp (ABXT67_04390).
* D-Erythrose 4-phosphate + D-Fructose 6-phosphate <=> Sedoheptulose 7-phosphate + D-Glyceraldehyde 3-phosphate. Sedoheptulose 7-phosphate + D-Glyceraldehyde 3-phosphate <=> D-Erythrose 4-phosphate + D-Fructose 6-phosphate (R08575, EC 2.2.1.2). Catalysed by transaldolase: fsa (ABXT67_16105).
* 5'-Phosphoribosyl-N-formylglycinamide <=> 2-(Formamido)-N1-(5'-phosphoribosyl)acetamidine. ATP + 5'-Phosphoribosyl-N-formylglycinamide + L-Glutamine + H2O <=> ADP + Orthophosphate + 2-(Formamido)-N1-(5'-phosphoribosyl)acetamidine + L-Glutamate (R04463, EC 6.3.5.3). Catalysed by phosphoribosylformylglycinamidine synthase: purL (ABXT67_12485).
* Phosphoenolpyruvate <=> Pyruvate. ATP + Pyruvate <=> ADP + Phosphoenolpyruvate (R00200, EC 2.7.1.40). Catalysed by pyruvate kinase: pyk (ABXT67_04905).
* L-2-Aminoadipate 6-semialdehyde <=> L-2-Aminoadipate (R13037). Catalysed by L-aminoadipate-semialdehyde dehydrogenase: ABXT67_04815.
* D-erythro-1-(Imidazol-4-yl)glycerol 3-phosphate <=> 3-(Imidazol-4-yl)-2-oxopropyl phosphate. D-erythro-1-(Imidazol-4-yl)glycerol 3-phosphate <=> 3-(Imidazol-4-yl)-2-oxopropyl phosphate + H2O (R03457, EC 4.2.1.19). Catalysed by imidazoleglycerol-phosphate dehydratase / histidinol-phosphatase: hisB (ABXT67_14695).
* 3-(Imidazol-4-yl)-2-oxopropyl phosphate <=> L-Histidinol phosphate. L-Histidinol phosphate + 2-Oxoglutarate <=> 3-(Imidazol-4-yl)-2-oxopropyl phosphate + L-Glutamate (R03243, EC 2.6.1.9). Catalysed by histidinol-phosphate aminotransferase: hisC (ABXT67_14700).
* L-Histidinol phosphate <=> L-Histidinol. L-Histidinol phosphate + H2O <=> L-Histidinol + Orthophosphate (R03013, EC 3.1.3.15). Catalysed by imidazoleglycerol-phosphate dehydratase / histidinol-phosphatase: hisB.
* UDP-N-acetyl-alpha-D-glucosamine <=> UDP-3-O-(3-hydroxytetradecanoyl)-N-acetylglucosamine. (3R)-3-Hydroxytetradecanoyl-[acyl-carrier protein] + UDP-N-acetyl-alpha-D-glucosamine <=> Acyl-carrier protein + UDP-3-O-(3-hydroxytetradecanoyl)-N-acetylglucosamine (R04567, EC 2.3.1.129). Catalysed by UDP-N-acetylglucosamine acyltransferase: lpxA (ABXT67_13330).
* Uroporphyrinogen III <=> Coproporphyrinogen III. Uroporphyrinogen III <=> Coproporphyrinogen III + 4 CO2 (R03197, EC 4.1.1.37). Catalysed by uroporphyrinogen decarboxylase: hemE (ABXT67_05920).
* Glycine <=> Ammonia. Glycine + Tetrahydrofolate + NAD+ <=> 5,10-Methylenetetrahydrofolate + Ammonia + CO2 + NADH + H+ (R01221, EC 1.4.1.27). Catalysed by dihydrolipoyl dehydrogenase: lpdA (ABXT67_11890), lpdA (ABXT67_15045).
* Malonyl-[acp] methyl ester <=> 3-Ketoglutaryl-[acp] methyl ester. Malonyl-[acp] methyl ester + Malonyl-[acyl-carrier protein] <=> 3-Ketoglutaryl-[acp] methyl ester + CO2 + Acyl-carrier protein (R10115, EC 2.3.1.179). Catalysed by 3-oxoacyl-[acyl-carrier-protein] synthase II: fabF.
* Glutaryl-[acp] methyl ester <=> 3-Ketopimeloyl-[acp] methyl ester. Glutaryl-[acp] methyl ester + Malonyl-[acyl-carrier protein] <=> 3-Ketopimeloyl-[acp] methyl ester + CO2 + Acyl-carrier protein (R10119, EC 2.3.1.179). Catalysed by 3-oxoacyl-[acyl-carrier-protein] synthase II: fabF.
* GTP <=> 2,5-Diamino-6-(5-phospho-D-ribosylamino)pyrimidin-4(3H)-one. GTP + 4 H2O <=> Formate + 2,5-Diamino-6-(5-phospho-D-ribosylamino)pyrimidin-4(3H)-one + 2 Orthophosphate (R00425, EC 3.5.4.25). Catalysed by 3,4-dihydroxy 2-butanone 4-phosphate synthase / GTP cyclohydrolase II: ribB (ABXT67_11825).
* D-Ribulose 5-phosphate <=> L-3,4-Dihydroxybutan-2-one 4-phosphate. D-Ribulose 5-phosphate <=> L-3,4-Dihydroxybutan-2-one 4-phosphate + Formate (R07281, EC 4.1.99.12). Catalysed by 3,4-dihydroxy 2-butanone 4-phosphate synthase / GTP cyclohydrolase II: ribB.
* L-Tyrosine <=> Iminoglycine. L-Tyrosine + S-Adenosyl-L-methionine + Reduced acceptor <=> Iminoglycine + 4-Cresol + 5'-Deoxyadenosine + L-Methionine + Acceptor (R10246, EC 4.1.99.19). Catalysed by 2-iminoacetate synthase: thiH (ABXT67_14240).
* Thiamin monophosphate <=> Thiamin diphosphate. ATP + Thiamin monophosphate <=> ADP + Thiamin diphosphate (R00617, EC 2.7.4.16). Catalysed by thiamine-monophosphate kinase: thiL (ABXT67_04160).
* L-Aspartate <=> 4-Phospho-L-aspartate. ATP + L-Aspartate <=> ADP + 4-Phospho-L-aspartate (R00480, EC 2.7.2.4). Catalysed by bifunctional aspartokinase / homoserine dehydrogenase 1: thrA (ABXT67_08955).
* (2S,4S)-4-Hydroxy-2,3,4,5-tetrahydrodipicolinate <=> 2,3,4,5-Tetrahydrodipicolinate. 2,3,4,5-Tetrahydrodipicolinate + NAD+ + H2O <=> (2S,4S)-4-Hydroxy-2,3,4,5-tetrahydrodipicolinate + NADH + H+ (R04198, EC 1.17.1.8). Catalysed by 4-hydroxy-tetrahydrodipicolinate reductase: dapB (ABXT67_16310).
* (2S,4S)-4-Hydroxy-2,3,4,5-tetrahydrodipicolinate <=> 2,3,4,5-Tetrahydrodipicolinate. 2,3,4,5-Tetrahydrodipicolinate + NADP+ + H2O <=> (2S,4S)-4-Hydroxy-2,3,4,5-tetrahydrodipicolinate + NADPH + H+ (R04199, EC 1.17.1.8). Catalysed by 4-hydroxy-tetrahydrodipicolinate reductase: dapB.
* L-Aspartate 4-semialdehyde <=> L-Homoserine. L-Homoserine + NAD+ <=> L-Aspartate 4-semialdehyde + NADH + H+ (R01773, EC 1.1.1.3). Catalysed by bifunctional aspartokinase / homoserine dehydrogenase 1: thrA.
* L-Aspartate 4-semialdehyde <=> L-Homoserine. L-Homoserine + NADP+ <=> L-Aspartate 4-semialdehyde + NADPH + H+ (R01775, EC 1.1.1.3). Catalysed by bifunctional aspartokinase / homoserine dehydrogenase 1: thrA.
* Enzyme N6-(dihydrolipoyl)lysine <=> Enzyme N6-(lipoyl)lysine. Enzyme N6-(dihydrolipoyl)lysine + NAD+ <=> Enzyme N6-(lipoyl)lysine + NADH + H+ (R07618, EC 1.8.1.4). Catalysed by dihydrolipoyl dehydrogenase: lpdA.
* 3-Methyl-2-oxobutanoic acid <=> 2-Dehydropantoate. 5,10-Methylenetetrahydrofolate + 3-Methyl-2-oxobutanoic acid + H2O <=> Tetrahydrofolate + 2-Dehydropantoate (R01226, EC 2.1.2.11). Catalysed by 3-methyl-2-oxobutanoate hydroxymethyltransferase: panB (ABXT67_12080).
* Acetate <=> Acetyl-CoA. ATP + Acetate + CoA <=> AMP + Diphosphate + Acetyl-CoA (R00235, EC 6.2.1.1). Catalysed by acetyl-CoA synthetase: acs (ABXT67_04455).
* UDP-N-acetyl-alpha-D-glucosamine <=> UDP-2-acetamido-2,6-dideoxy-beta-L-arabino-hexos-4-ulose. UDP-N-acetyl-alpha-D-glucosamine <=> UDP-2-acetamido-2,6-dideoxy-beta-L-arabino-hexos-4-ulose + H2O (R09697, EC 4.2.1.115). Catalysed by UDP-N-acetylglucosamine 4,6-dehydratase: ABXT67_15455.
* L-Glutamine <=> Carbamoyl phosphate. 2 ATP + L-Glutamine + HCO3- + H2O <=> 2 ADP + Orthophosphate + L-Glutamate + Carbamoyl phosphate (R00575, EC 6.3.5.5). Catalysed by carbamoyl-phosphate synthase large subunit: carB (ABXT67_15755).
* Orotate + 5-Phospho-alpha-D-ribose 1-diphosphate <=> Orotidine 5'-phosphate. Orotidine 5'-phosphate + Diphosphate <=> Orotate + 5-Phospho-alpha-D-ribose 1-diphosphate (R01870, EC 2.4.2.10). Catalysed by orotate phosphoribosyltransferase: pyrE (ABXT67_01500).
* Dethiobiotin <=> Biotin. Dethiobiotin + Sulfur donor + 2 S-Adenosyl-L-methionine + 2 e- + 2 H+ <=> Biotin + 2 L-Methionine + 2 5'-Deoxyadenosine (R01078, EC 2.8.1.6). Catalysed by biotin synthase: bioB (ABXT67_03665).
* L-Threonine <=> 2-Oxobutanoate. L-Threonine <=> 2-Oxobutanoate + Ammonia (R00996, EC 4.3.1.19). Catalysed by threonine dehydratase: ilvA (ABXT67_08920).
* dUTP <=> dUMP. dUTP + H2O <=> dUMP + Diphosphate (R02100, EC 3.6.1.23). Catalysed by dUTP diphosphatase: dut (ABXT67_05680).
* UDP-N-acetyl-alpha-D-glucosamine <=> UDP-N-acetyl-3-(1-carboxyvinyl)-D-glucosamine. Phosphoenolpyruvate + UDP-N-acetyl-alpha-D-glucosamine <=> UDP-N-acetyl-3-(1-carboxyvinyl)-D-glucosamine + Orthophosphate (R00660, EC 2.5.1.7). Catalysed by UDP-N-acetylglucosamine 1-carboxyvinyltransferase: murA (ABXT67_12915).
* 2,4-Bis(acetamido)-2,4,6-trideoxy-beta-L-altropyranose <=> Pseudaminic acid. 2,4-Bis(acetamido)-2,4,6-trideoxy-beta-L-altropyranose + Phosphoenolpyruvate + H2O <=> Pseudaminic acid + Orthophosphate (R09841, EC 2.5.1.97). Catalysed by pseudaminic acid synthase: pseI (ABXT67_16990).
* L-Tyrosine <=> 3-(4-Hydroxyphenyl)pyruvate. L-Tyrosine + 2-Oxoglutarate <=> 3-(4-Hydroxyphenyl)pyruvate + L-Glutamate (R00734, EC 2.6.1.9). Catalysed by histidinol-phosphate aminotransferase: hisC.
* L-Aspartate <=> beta-Alanine. L-Aspartate <=> beta-Alanine + CO2 (R00489, EC 4.1.1.11). Catalysed by aspartate 1-decarboxylase: panD (ABXT67_03765).
* L-Serine <=> Pyruvate. L-Serine <=> Pyruvate + Ammonia (R00220, EC 4.3.1.19). Catalysed by threonine dehydratase: ilvA.
* Xanthosine 5'-phosphate <=> GMP. ATP + Xanthosine 5'-phosphate + Ammonia <=> AMP + Diphosphate + GMP (R01230, EC 6.3.5.2). Catalysed by GMP synthase (glutamine-hydrolysing): guaA (ABXT67_10730).
* Xanthosine 5'-phosphate <=> GMP. ATP + Xanthosine 5'-phosphate + L-Glutamine + H2O <=> AMP + Diphosphate + GMP + L-Glutamate (R01231, EC 6.3.5.2). Catalysed by GMP synthase (glutamine-hydrolysing): guaA.
* UMP <=> UDP. ATP + UMP <=> ADP + UDP (R00158, EC 2.7.4.22). Catalysed by uridylate kinase: pyrH (ABXT67_06790).
* Dihydrolipoylprotein <=> Lipoylprotein. Dihydrolipoylprotein + NAD+ <=> Lipoylprotein + NADH + H+ (R03815, EC 1.8.1.4). Catalysed by dihydrolipoyl dehydrogenase: lpdA.
* UDP-alpha-D-galactose <=> UDP-glucose. UDP-glucose <=> UDP-alpha-D-galactose (R00291, EC 5.1.3.2). Catalysed by UDP-glucose 4-epimerase: galE (ABXT67_02590).
* Phenylpyruvate <=> L-Phenylalanine. L-Phenylalanine + 2-Oxoglutarate <=> Phenylpyruvate + L-Glutamate (R00694, EC 2.6.1.9). Catalysed by histidinol-phosphate aminotransferase: hisC.
* 2-Oxoadipate <=> Glutaryl-CoA. 2-Oxoadipate + CoA + NAD+ <=> Glutaryl-CoA + CO2 + NADH + H+ (R01933, EC 1.2.1.-). Catalysed by dihydrolipoyl dehydrogenase: lpdA.
* Malonyl-[acyl-carrier protein] + Hexadecanoyl-[acp] <=> 3-Oxostearoyl-[acp]. Hexadecanoyl-[acp] + Malonyl-[acyl-carrier protein] <=> 3-Oxostearoyl-[acp] + Acyl-carrier protein + CO2 (R07762, EC 2.3.1.179). Catalysed by 3-oxoacyl-[acyl-carrier-protein] synthase II: fabF.
* L-Glutamate <=> L-Glutamine. L-Glutamine + H2O <=> L-Glutamate + Ammonia (R00256, EC 6.3.5.5). Catalysed by carbamoyl-phosphate synthase large subunit: carB.
* Acetate <=> Acetyl adenylate. ATP + Acetate <=> Diphosphate + Acetyl adenylate (R00316, EC 6.2.1.1). Catalysed by acetyl-CoA synthetase: acs.
* Acetyl adenylate <=> Acetyl-CoA. Acetyl adenylate + CoA <=> AMP + Acetyl-CoA (R00236, EC 6.2.1.1). Catalysed by acetyl-CoA synthetase: acs.
* Pyruvate <=> Acetyl-CoA. Pyruvate + CoA + NAD+ <=> Acetyl-CoA + CO2 + NADH + H+ (R00209, EC 1.2.1.104). Catalysed by dihydrolipoyl dehydrogenase: lpdA.
* Phosphoenolpyruvate <=> Pyruvate. Nucleoside triphosphate + Pyruvate <=> NDP + Phosphoenolpyruvate (R02320, EC 2.7.1.40). Catalysed by pyruvate kinase: pyk.
* 2-Oxoglutarate <=> Succinyl-CoA. 2-Oxoglutarate + CoA + NAD+ <=> Succinyl-CoA + CO2 + NADH + H+ (R08549, EC 1.2.1.105). Catalysed by dihydrolipoyl dehydrogenase: lpdA.
* Itaconate <=> Itaconyl-CoA. ATP + Itaconate + CoA <=> ADP + Orthophosphate + Itaconyl-CoA (R02404, EC 6.2.1.5). Catalysed by succinyl-CoA synthetase alpha subunit: sucD; succinyl-CoA synthetase beta subunit: sucC.
* GDP <=> GTP. GTP + Pyruvate <=> GDP + Phosphoenolpyruvate (R00430, EC 2.7.1.40). Catalysed by pyruvate kinase: pyk.
* dATP <=> dADP. dATP + Pyruvate <=> dADP + Phosphoenolpyruvate (R01138, EC 2.7.1.40). Catalysed by pyruvate kinase: pyk.
* CMP <=> Cytidine. ATP + Cytidine <=> ADP + CMP (R00513, EC 2.7.1.48). Catalysed by uridine kinase: udk (ABXT67_16255).
* CMP <=> Cytidine. UTP + Cytidine <=> UDP + CMP (R00516). Catalysed by uridine kinase: udk.
* CMP <=> Cytidine. GTP + Cytidine <=> GDP + CMP (R00517, EC 2.7.1.48). Catalysed by uridine kinase: udk.
* CMP <=> Cytidine. dATP + Cytidine <=> dADP + CMP (R01548). Catalysed by uridine kinase: udk.
* CMP <=> Cytidine. dGTP + Cytidine <=> dGDP + CMP (R02091). Catalysed by uridine kinase: udk.
* CMP <=> Cytidine. dCTP + Cytidine <=> dCDP + CMP (R02371). Catalysed by uridine kinase: udk.
* CMP <=> Cytidine. dUTP + Cytidine <=> dUDP + CMP (R02372). Catalysed by uridine kinase: udk.
* Uroporphyrinogen I <=> Coproporphyrinogen I. Uroporphyrinogen I <=> Coproporphyrinogen I + 4 CO2 (R04972, EC 4.1.1.37). Catalysed by uroporphyrinogen decarboxylase: hemE.
* UMP <=> Uridine. UTP + Uridine <=> UDP + UMP (R00967). Catalysed by uridine kinase: udk.
* UMP <=> Uridine. GTP + Uridine <=> GDP + UMP (R00968, EC 2.7.1.48). Catalysed by uridine kinase: udk.
* UMP <=> Uridine. ITP + Uridine <=> IDP + UMP (R00970). Catalysed by uridine kinase: udk.
* UMP <=> Uridine. dGTP + Uridine <=> dGDP + UMP (R01880). Catalysed by uridine kinase: udk.
* UMP <=> Uridine. dTTP + Uridine <=> dTDP + UMP (R02097). Catalysed by uridine kinase: udk.
* UMP <=> Uridine. dCTP + Uridine <=> dCDP + UMP (R02327). Catalysed by uridine kinase: udk.
* UMP <=> Uridine. dUTP + Uridine <=> dUDP + UMP (R02332). Catalysed by uridine kinase: udk.
* dGDP <=> dGTP. dGTP + Pyruvate <=> dGDP + Phosphoenolpyruvate (R01858, EC 2.7.1.40). Catalysed by pyruvate kinase: pyk.
* Propanoate <=> Propanoyl-CoA. ATP + Propanoate + CoA <=> AMP + Diphosphate + Propanoyl-CoA (R00925, EC 6.2.1.1). Catalysed by acetyl-CoA synthetase: acs.
* Carbamate <=> Carbamoyl phosphate. ATP + Carbamate <=> ADP + Carbamoyl phosphate (R01395, EC 6.3.5.5). Catalysed by carbamoyl-phosphate synthase large subunit: carB.
* Acyl-[acyl-carrier protein] + Malonyl-[acyl-carrier protein] <=> 3-Oxoacyl-[acyl-carrier protein] + CO2 + Acyl-carrier protein (R02768, EC 2.3.1.179). Catalysed by 3-oxoacyl-[acyl-carrier-protein] synthase II: fabF.

Other genes on the map:
* atpA (ABXT67_05710): F-type H+/Na+-transporting ATPase subunit alpha [K02111; EC 7.1.2.2, 7.2.2.1]
* atpD (ABXT67_03740): F-type H+/Na+-transporting ATPase subunit beta [K02112; EC 7.1.2.2, 7.2.2.1]

This pathway is Metabolic pathways - Patiriisocius sp. Uisw_017.
KEGG pathway pati01100
Class: Pathway map

Modules complete in this genome:
* De novo purine biosynthesis, PRPP + glutamine => IMP (M00048)
